Cardiolipin Biosynthesis CL(i-12:0/i-13:0/a-25:0/i-24:0)[rac] (SMP0382305)

Organism: Homo sapiens
Category: Metabolite Pathway / Metabolic

Summary
Cardiolipin (CL) is an important component of the inner mitochondrial membrane where it constitutes about 20% of the total lipid composition. It is essential for the optimal function of numerous enzymes that are involved in mitochondrial energy metabolism (Wikipedia). Cardiolipin biosynthesis occurs mainly in the mitochondria, but there also exists an alternative synthesis route for CDP-diacylglycerol that takes place in the endoplasmic reticulum. This second route may supplement this pathway. All membrane-localized enzymes are coloured dark green in the image. First, dihydroxyacetone phosphate (or glycerone phosphate) from glycolysis is used by the cytosolic enzyme glycerol-3-phosphate dehydrogenase [NAD(+)] to synthesize sn-glycerol 3-phosphate. Second, the mitochondrial outer membrane enzyme glycerol-3-phosphate acyltransferase esterifies an acyl-group to the sn-1 position of sn-glycerol 3-phosphate to form 1-acyl-sn-glycerol 3-phosphate (lysophosphatidic acid or LPA). Third, the enzyme 1-acyl-sn-glycerol-3-phosphate acyltransferase converts LPA into phosphatidic acid (PA or 1,2-diacyl-sn-glycerol 3-phosphate) by esterifying an acyl-group to the sn-2 position of the glycerol backbone. PA is then transferred to the inner mitochondrial membrane to continue cardiolipin synthesis. Fourth, magnesium-dependent phosphatidate cytidylyltransferase catalyzes the conversion of PA into CDP-diacylglycerol. Fifth, CDP-diacylglycerol--glycerol-3-phosphate 3-phosphatidyltransferase synthesizes phosphatidylglycerophosphate (PGP). Sixth, phosphatidylglycerophosphatase and protein-tyrosine phosphatase dephosphorylates PGP to form phosphatidylglycerol (PG). Last, cardiolipin synthase catalyzes the synthesis of cardiolipin by transferring a phosphatidyl group from a second CDP-diacylglycerol to PG. It requires a divalent metal cation cofactor.

Reactions among these elements
1. Dihydroxyacetone phosphate + NADH => Glycerol 3-phosphate + NAD; enzyme: Glycerol-3-phosphate dehydrogenase [NAD(+)], cytoplasmic (GPD1)
2. Isododecanoyl-CoA + Glycerol 3-phosphate => Coenzyme A + LysoPA(i-12:0/0:0); enzyme: Glycerol-3-phosphate acyltransferase (GPAM)
3. LysoPA(i-12:0/0:0) + Isotridecanoyl-CoA => PA(i-12:0/i-13:0) + Coenzyme A; enzyme: 1-Acyl-sn-glycerol-3-phosphate acyltransferase epsilon (AGPAT5)
4. Cytidine triphosphate + PA(i-12:0/i-13:0) => Pyrophosphate + CDP-DG(i-12:0/i-13:0); enzyme: Phosphatidate cytidylyltransferase 2 (CDS2)
5. CDP-DG(i-12:0/i-13:0) + Glycerol 3-phosphate => PGP(i-12:0/i-13:0) + Cytidine monophosphate; enzyme: CDP-diacylglycerol--glycerol-3-phosphate 3-phosphatidyltransferase, mitochondrial (PGS1)

Proteins
Glycerol-3-phosphate dehydrogenase [NAD(+)], cytoplasmic (GPD1, P21695); 1-Acyl-sn-glycerol-3-phosphate acyltransferase epsilon (AGPAT5, Q9NUQ2); Phosphatidate cytidylyltransferase 2 (CDS2, O95674); CDP-diacylglycerol--glycerol-3-phosphate 3-phosphatidyltransferase, mitochondrial (PGS1, Q32NB8); Phosphatidylglycerophosphatase and protein-tyrosine phosphatase 1 (PTPMT1, Q8WUK0); Cardiolipin synthase (CRLS1, Q9UJA2); Glycerol-3-phosphate acyltransferase

Genes in the diagram
GPAM

Metabolites
CDP-DG(a-25:0/i-24:0); CDP-DG(i-12:0/i-13:0); Coenzyme A; Cytidine monophosphate; Cytidine triphosphate; Dihydroxyacetone phosphate; Glycerol 3-phosphate; Hydrogen Ion; Isododecanoyl-CoA; Isotridecanoyl-CoA; LysoPA(i-12:0/0:0); NAD; NADH; PA(i-12:0/i-13:0); PG(16:0/16:0); PGP(i-12:0/i-13:0); Phosphate; Pyrophosphate; Water

References
PMID 16678169, PMID 21173190, PMID 22409430, PMID 16460752, PMID 24549054, PMID 7772607, PMID 14702039, PMID 17974005